One subsystem of SRR9220767.asm1 (Gibbons-Lab/2021_microbiome_course_data), a genome-scale metabolic model of an organism or community that the file does not name: 3 reactions and 2 genes.
The model file names no subsystems; reactions are grouped by the subsystem or pathway that their identifiers have in BiGG, VMH, KEGG or MetaCyc, so a group may be only a fragment of its pathway.

- H2O [cytosol] + 4 UDPglucose [cytosol] -> Cellulose (n=4 repeating units) [periplasm] + 4 H+ [cytosol] + 4 UDP [cytosol]. Cellulose synthase  UDP forming, encoded by k141_34_94.
- Cellulose (n=4 repeating units) + H2O -> 2 Cellobiose in the periplasm. Endo 1 4 D glucanase cellolose, no gene assigned.
- Cellobiose + H2O -> 2 D-Glucose in the periplasm. Beta glucosidase  periplasmic, encoded by k141_22_43.

Genes: k141_22_43, k141_34_94

Subsystem: Cell Envelope Biosynthesis, Cellulose Metabolism